Cholesterol metabolism in Listeria monocytogenes
Subsystem of Listeria_monocytogenes_SLCC_7179 (opencobra/cobratoolbox), a genome-scale metabolic model of Listeria monocytogenes. It holds 3 reactions and 5 genes.

1. dimethylallyltranstransferase (DMATT), EC 2.5.1.1
   Dimethylallyl diphosphate + Isopentenyl diphosphate → Diphosphate + Geranyl diphosphate  (cytosol)
   Genes: 879090.7.peg.1337

2. geranyltranstransferase (GRTT), EC 2.5.1.10
   Isopentenyl diphosphate + Geranyl diphosphate → Diphosphate + Farnesyl diphosphate  (cytosol)
   Genes: 879090.7.peg.1337

3. farnesyltranstransferase (FRTT), EC 2.5.1.29
   Isopentenyl diphosphate + Farnesyl diphosphate → Diphosphate + 2-trans,6-trans,10-trans-geranylgeranyl diphosphate(3-)  (cytosol)
   Genes: (879090.7.peg.2624 or 879090.7.peg.1908) or (879090.7.peg.1906 or 879090.7.peg.2625)